GCA_029023785.1 (dienerlab/2026_strain_course): L-proline biosynthesis I
Organism: an organism or community that the file does not name
3 reactions and 2 genes.

1. ATP:L-glutamate 5-phosphotransferase, EC 2.7.2.11
   ATP + L-Glutamate ⇌ ADP + L-Glutamyl 5-phosphate  (cytosol)
   Genes: CP118955_1_2282
   KEGG R00239; MetaNetX MNXR100277

2. L-glutamate-5-semialdehyde:NADP+ 5-oxidoreductase (phosphorylating), EC 1.2.1.41
   H+ + NADPH + L-Glutamyl 5-phosphate → Phosphate + NADP + L-Glutamate5-semialdehyde  (cytosol)
   Genes: CP118955_1_2283
   KEGG R03313; MetaNetX MNXR99896

3. (S)-4-Amino-5-oxopentanoate:NADP+ 5-oxidoreductase, EC 1.2.1.41
   NADPH + L-Glutamyl 1-phosphate → Phosphate + NADP + L-Glutamate1-semialdehyde  (cytosol)
   Genes: CP118955_1_2283

Genes: CP118955_1_2282, CP118955_1_2283